A KEGG organism pathway
Organism: Salmonella enterica subsp. enterica serovar Gallinarum/pullorum RKS5078 (Prokaryotes > Bacteria > Enterobacteria > Salmonella)
Derived from the reference map by orthology, which does not show that the pathway is active here.

[Genes]
  rpoA (SPUL_4167): DNA-directed RNA polymerase alpha chain [K03040; EC 2.7.7.6]
  rpoB (SPUL_3433): DNA-directed RNA polymerase, beta-subunit [K03043; EC 2.7.7.6]
  rpoC (SPUL_3432): DNA-directed RNA polymerase, beta'-subunit [K03046; EC 2.7.7.6]
  rpoZ (SPUL_3822): DNA-directed RNA polymerase omega chain [K03060; EC 2.7.7.6]

Name of this pathway: RNA polymerase - Salmonella enterica subsp. enterica serovar Gallinarum/pullorum RKS5078
KEGG pathway sel03020
Class: Genetic Information Processing > Transcription
